Gut microbiome atlas model msp_1070: Inositol phosphate metabolism
Organism: [Butyricicoccus] pullicaecorum (metagenomic species pangenome msp_1070)
5 reactions.
The model file names no subsystems; reactions are grouped by the subsystem or pathway that their identifiers have in BiGG, VMH, KEGG or MetaCyc, so a group may be only a fragment of its pathway.

reaction | equation | compartment | EC | gene rule | PMID
myo-Inositol 1-phosphate phosphahydrolase | H2O + Inositol 1-phosphate -> Phosphate + H+ + L-Inositol | cytosol | 3.1.3.25 | - | -
myo-Inositol 4-phosphate phosphahydrolase | H2O + Inositol 4-phosphate -> Phosphate + H+ + L-Inositol | cytosol | 3.1.3.25 | - | -
2,4,6/3,5-Pentahydroxycyclohexanone hydro-lyase | 2-Inosose -> H2O + DKDI | cytosol | 4.2.1.44 | - | -
rxn12147 | H2O + DKDI -> H+ + 5-Deoxy glucuronic acid | cytosol | 3.7.1.-, 3.7.1.22 | - | -
rxn12146 | 5-Deoxy glucuronic acid <-> DKH | cytosol | 5.3.1.- | - | -